Beta oxidation of unsaturated fatty acids (n-9) (mitochondrial) in Homo sapiens
Subsystem of ecModel (SysBioChalmers/EnzymeConstrained_humanModels), a genome-scale metabolic model of Homo sapiens. It holds 43 reactions and 13 genes.

1. (arm) (arm_HMR_3218)
   (13Z)-docosenoyl-CoA + FAD -> pmet_HMR_3218  (mitochondria)
   Genes: ACADVL or ACADM or ACAD9

2. (No1) (HMR_3218No1)
   6.825e-06 prot_P49748 [extracellular] + pmet_HMR_3218 [mitochondria] -> FADH2 [mitochondria] + trans,cis-2,13-docosadienoyl-CoA [mitochondria]
   Genes: ACADVL

3. (No1) (HMR_3219No1)
   H2O [mitochondria] + trans,cis-2,13-docosadienoyl-CoA [mitochondria] + 4.9017e-08 prot_P30084 [extracellular] + 4.9017e-08 prot_P40939 [extracellular] + 4.9017e-08 prot_Q08426 [extracellular] -> 3(S)-hydroxy-13-cis-docosenoyl-CoA [mitochondria]
   Genes: HADHA and EHHADH and ECHS1

4. (No1) (HMR_3220No1)
   3(S)-hydroxy-13-cis-docosenoyl-CoA [mitochondria] + NAD+ [mitochondria] + 1.5288e-07 prot_P40939 [extracellular] + 1.5288e-07 prot_Q16836 [extracellular] + 1.5288e-07 prot_Q99714 [extracellular] -> 3-oxo-13cis-docosenoyl-CoA [mitochondria] + H+ [mitochondria] + NADH [mitochondria]
   Genes: HSD17B10 and HADHA and HADH

5. (No1) (HMR_3221No1)
   3-oxo-13cis-docosenoyl-CoA [mitochondria] + CoA [mitochondria] + 1.8769e-05 prot_P40939 [extracellular] + 1.8769e-05 prot_P42765 [extracellular] + 1.8769e-05 prot_P55084 [extracellular] -> (11Z)-eicosenoyl-CoA [mitochondria] + acetyl-CoA [mitochondria]
   Genes: HADHA and HADHB and ACAA2

6. (arm) (arm_HMR_3222)
   (11Z)-eicosenoyl-CoA + FAD -> pmet_HMR_3222  (mitochondria)
   Genes: ACADVL or ACADM or ACAD9

7. (No1) (HMR_3222No1)
   6.825e-06 prot_P49748 [extracellular] + pmet_HMR_3222 [mitochondria] -> FADH2 [mitochondria] + trans,cis-2,11-eicosadienoyl-CoA [mitochondria]
   Genes: ACADVL

8. (No1) (HMR_3223No1)
   H2O [mitochondria] + trans,cis-2,11-eicosadienoyl-CoA [mitochondria] + 4.9017e-08 prot_P30084 [extracellular] + 4.9017e-08 prot_P40939 [extracellular] + 4.9017e-08 prot_Q08426 [extracellular] -> 3(S)-hydroxy-11-cis-eicosenoyl-CoA [mitochondria]
   Genes: HADHA and EHHADH and ECHS1

9. (No1) (HMR_3224No1)
   3(S)-hydroxy-11-cis-eicosenoyl-CoA [mitochondria] + NAD+ [mitochondria] + 1.5288e-07 prot_P40939 [extracellular] + 1.5288e-07 prot_Q16836 [extracellular] + 1.5288e-07 prot_Q99714 [extracellular] -> 3-oxo-11-cis-eicosenoyl-CoA [mitochondria] + H+ [mitochondria] + NADH [mitochondria]
   Genes: HSD17B10 and HADHA and HADH

10. (No1) (HMR_3225No1)
   3-oxo-11-cis-eicosenoyl-CoA [mitochondria] + CoA [mitochondria] + 1.8769e-05 prot_P40939 [extracellular] + 1.8769e-05 prot_P42765 [extracellular] + 1.8769e-05 prot_P55084 [extracellular] -> acetyl-CoA [mitochondria] + oleoyl-CoA [mitochondria]
   Genes: HADHA and HADHB and ACAA2

11. (arm) (arm_HMR_3226)
   FAD + oleoyl-CoA -> pmet_HMR_3226  (mitochondria)
   Genes: ACADVL or ACADM or ACAD9

12. (No1) (HMR_3226No1)
   6.825e-06 prot_P49748 [extracellular] + pmet_HMR_3226 [mitochondria] -> FADH2 [mitochondria] + trans,cis-octadeca-2,9-dienoyl-CoA [mitochondria]
   Genes: ACADVL

13. (No1) (HMR_3227No1)
   H2O [mitochondria] + trans,cis-octadeca-2,9-dienoyl-CoA [mitochondria] + 4.9017e-08 prot_P30084 [extracellular] + 4.9017e-08 prot_P40939 [extracellular] + 4.9017e-08 prot_Q08426 [extracellular] -> (S)-3-hydroxyoleyleoyl-CoA [mitochondria]
   Genes: HADHA and EHHADH and ECHS1

14. (No1) (HMR_3228No1)
   (S)-3-hydroxyoleyleoyl-CoA [mitochondria] + NAD+ [mitochondria] + 1.5288e-07 prot_P40939 [extracellular] + 1.5288e-07 prot_Q16836 [extracellular] + 1.5288e-07 prot_Q99714 [extracellular] -> 3-oxooleoyl-CoA [mitochondria] + H+ [mitochondria] + NADH [mitochondria]
   Genes: HSD17B10 and HADHA and HADH

15. (No1) (HMR_3229No1)
   3-oxooleoyl-CoA [mitochondria] + CoA [mitochondria] + 1.8769e-05 prot_P40939 [extracellular] + 1.8769e-05 prot_P42765 [extracellular] + 1.8769e-05 prot_P55084 [extracellular] -> 7-hexadecenoyl-CoA [mitochondria] + acetyl-CoA [mitochondria]
   Genes: HADHA and HADHB and ACAA2

16. (arm) (arm_HMR_3230)
   7-hexadecenoyl-CoA + FAD -> pmet_HMR_3230  (mitochondria)
   Genes: ACADVL or ACADM or ACAD9

17. (No1) (HMR_3230No1)
   6.825e-06 prot_P49748 [extracellular] + pmet_HMR_3230 [mitochondria] -> FADH2 [mitochondria] + trans,cis-hexadeca-2,7-dienoyl-CoA [mitochondria]
   Genes: ACADVL

18. (No1) (HMR_3231No1)
   H2O [mitochondria] + trans,cis-hexadeca-2,7-dienoyl-CoA [mitochondria] + 4.9017e-08 prot_P30084 [extracellular] + 4.9017e-08 prot_P40939 [extracellular] + 4.9017e-08 prot_Q08426 [extracellular] -> (S)-3-hydroxy-7-hexadecenoyl-CoA [mitochondria]
   Genes: HADHA and EHHADH and ECHS1

19. (No1) (HMR_3232No1)
   (S)-3-hydroxy-7-hexadecenoyl-CoA [mitochondria] + NAD+ [mitochondria] + 1.5288e-07 prot_P40939 [extracellular] + 1.5288e-07 prot_Q16836 [extracellular] + 1.5288e-07 prot_Q99714 [extracellular] -> 3-oxo-7-hexadecenoyl-CoA [mitochondria] + H+ [mitochondria] + NADH [mitochondria]
   Genes: HSD17B10 and HADHA and HADH

20. (No1) (HMR_3233No1)
   3-oxo-7-hexadecenoyl-CoA [mitochondria] + CoA [mitochondria] + 1.8769e-05 prot_P40939 [extracellular] + 1.8769e-05 prot_P42765 [extracellular] + 1.8769e-05 prot_P55084 [extracellular] -> 5-tetradecenoyl-CoA [mitochondria] + acetyl-CoA [mitochondria]
   Genes: HADHA and HADHB and ACAA2

21. (arm) (arm_HMR_3234)
   5-tetradecenoyl-CoA + FAD -> pmet_HMR_3234  (mitochondria)
   Genes: ACADVL or ACADM or ACAD9

22. (No1) (HMR_3234No1)
   6.825e-06 prot_P49748 [extracellular] + pmet_HMR_3234 [mitochondria] -> FADH2 [mitochondria] + trans,cis-myristo-2,5-dienoyl-CoA [mitochondria]
   Genes: ACADVL

23. (No1) (HMR_3235No1)
   H2O [mitochondria] + trans,cis-myristo-2,5-dienoyl-CoA [mitochondria] + 4.9017e-08 prot_P30084 [extracellular] + 4.9017e-08 prot_P40939 [extracellular] + 4.9017e-08 prot_Q08426 [extracellular] -> cis-(3S)-hydroxytetradec-5-enoyl-CoA [mitochondria]
   Genes: HADHA and EHHADH and ECHS1

24. (No1) (HMR_3236No1)
   cis-(3S)-hydroxytetradec-5-enoyl-CoA [mitochondria] + NAD+ [mitochondria] + 1.5288e-07 prot_P40939 [extracellular] + 1.5288e-07 prot_Q16836 [extracellular] + 1.5288e-07 prot_Q99714 [extracellular] -> 3-oxomyrist-5-enoyl-CoA [mitochondria] + H+ [mitochondria] + NADH [mitochondria]
   Genes: HSD17B10 and HADHA and HADH

25. (No1) (HMR_3237No1)
   3-oxomyrist-5-enoyl-CoA [mitochondria] + CoA [mitochondria] + 1.8769e-05 prot_P40939 [extracellular] + 1.8769e-05 prot_P42765 [extracellular] + 1.8769e-05 prot_P55084 [extracellular] -> (3Z)-dodecenoyl-CoA [mitochondria] + acetyl-CoA [mitochondria]
   Genes: HADHA and HADHB and ACAA2

26. (reversible) (arm) (arm_HMR_3239_REV)
   (3Z)-dodecenoyl-CoA -> pmet_HMR_3239_REV  (mitochondria)
   Genes: ECH1 or ECI1 or ECI2

27. (reversible) (No1) (HMR_3239_REVNo1)
   5.6805e-08 prot_Q13011 [extracellular] + pmet_HMR_3239_REV [mitochondria] -> (2E)-dodecenoyl-CoA [mitochondria]
   Genes: ECH1

28. (arm) (arm_HMR_3239)
   (2E)-dodecenoyl-CoA -> pmet_HMR_3239  (mitochondria)
   Genes: ECH1 or ECI1 or ECI2

29. (No1) (HMR_3239No1)
   5.6805e-08 prot_Q13011 [extracellular] + pmet_HMR_3239 [mitochondria] -> (3Z)-dodecenoyl-CoA [mitochondria]
   Genes: ECH1

30. (No2) (HMR_3239No2)
   1.0175e-05 prot_P42126 [extracellular] + pmet_HMR_3239 [mitochondria] -> (3Z)-dodecenoyl-CoA [mitochondria]
   Genes: ECI1

31. (No3) (HMR_3239No3)
   1.0175e-05 prot_O75521 [extracellular] + pmet_HMR_3239 [mitochondria] -> (3Z)-dodecenoyl-CoA [mitochondria]
   Genes: ECI2

32. (reversible) (No2) (HMR_3239_REVNo2)
   1.0175e-05 prot_P42126 [extracellular] + pmet_HMR_3239_REV [mitochondria] -> (2E)-dodecenoyl-CoA [mitochondria]
   Genes: ECI1

33. (reversible) (No3) (HMR_3239_REVNo3)
   1.0175e-05 prot_O75521 [extracellular] + pmet_HMR_3239_REV [mitochondria] -> (2E)-dodecenoyl-CoA [mitochondria]
   Genes: ECI2

34. (No2) (HMR_3234No2)
   1.4468e-05 prot_P11310 [extracellular] + pmet_HMR_3234 [mitochondria] -> FADH2 [mitochondria] + trans,cis-myristo-2,5-dienoyl-CoA [mitochondria]
   Genes: ACADM

35. (No3) (HMR_3234No3)
   2.8637e-08 prot_Q9H845 [extracellular] + pmet_HMR_3234 [mitochondria] -> FADH2 [mitochondria] + trans,cis-myristo-2,5-dienoyl-CoA [mitochondria]
   Genes: ACAD9

36. (No2) (HMR_3230No2)
   1.4468e-05 prot_P11310 [extracellular] + pmet_HMR_3230 [mitochondria] -> FADH2 [mitochondria] + trans,cis-hexadeca-2,7-dienoyl-CoA [mitochondria]
   Genes: ACADM

37. (No3) (HMR_3230No3)
   2.8637e-08 prot_Q9H845 [extracellular] + pmet_HMR_3230 [mitochondria] -> FADH2 [mitochondria] + trans,cis-hexadeca-2,7-dienoyl-CoA [mitochondria]
   Genes: ACAD9

38. (No2) (HMR_3226No2)
   1.4468e-05 prot_P11310 [extracellular] + pmet_HMR_3226 [mitochondria] -> FADH2 [mitochondria] + trans,cis-octadeca-2,9-dienoyl-CoA [mitochondria]
   Genes: ACADM

39. (No3) (HMR_3226No3)
   2.8637e-08 prot_Q9H845 [extracellular] + pmet_HMR_3226 [mitochondria] -> FADH2 [mitochondria] + trans,cis-octadeca-2,9-dienoyl-CoA [mitochondria]
   Genes: ACAD9

40. (No2) (HMR_3222No2)
   1.4468e-05 prot_P11310 [extracellular] + pmet_HMR_3222 [mitochondria] -> FADH2 [mitochondria] + trans,cis-2,11-eicosadienoyl-CoA [mitochondria]
   Genes: ACADM

41. (No3) (HMR_3222No3)
   2.8637e-08 prot_Q9H845 [extracellular] + pmet_HMR_3222 [mitochondria] -> FADH2 [mitochondria] + trans,cis-2,11-eicosadienoyl-CoA [mitochondria]
   Genes: ACAD9

42. (No2) (HMR_3218No2)
   1.4468e-05 prot_P11310 [extracellular] + pmet_HMR_3218 [mitochondria] -> FADH2 [mitochondria] + trans,cis-2,13-docosadienoyl-CoA [mitochondria]
   Genes: ACADM

43. (No3) (HMR_3218No3)
   2.8637e-08 prot_Q9H845 [extracellular] + pmet_HMR_3218 [mitochondria] -> FADH2 [mitochondria] + trans,cis-2,13-docosadienoyl-CoA [mitochondria]
   Genes: ACAD9